A KEGG organism pathway
Organism: Micromonospora sagamiensis (Prokaryotes > Bacteria > Actinomycetota > Micromonospora) (part 2 of 3)
Genes are placed on KEGG's reference pathway by orthology. The organism may not use every step.

Reaction sequence 19
(5) Maltodextrin <=> 1-alpha-D-[(1->4)-alpha-D-Glucosyl](n-1)-alpha-D-glucopyranoside (R01824, EC 5.4.99.15). Catalysed by (1->4)-alpha-D-glucan 1-alpha-D-glucosylmutase: treY (GCM10017556_48490).
(6) 1-alpha-D-[(1->4)-alpha-D-Glucosyl](n-1)-alpha-D-glucopyranoside <=> alpha,alpha-Trehalose. 1-alpha-D-[(1->4)-alpha-D-Glucosyl](n-1)-alpha-D-glucopyranoside + H2O <=> alpha,alpha-Trehalose + Maltodextrin (R11256, EC 3.2.1.141). Catalysed by maltooligosyltrehalose trehalohydrolase: GCM10017556_48500.

Reaction sequence 20 (genes listed for only part of it)
(1) L-Valine <=> 3-Methyl-2-oxobutanoic acid. Reaction R01214 (ilvE1, GCM10017556_52680), as in step 5 of reaction sequence 1.
(2) 3-Methyl-2-oxobutanoic acid <=> 2-Dehydropantoate. 5,10-Methylenetetrahydrofolate + 3-Methyl-2-oxobutanoic acid + H2O <=> Tetrahydrofolate + 2-Dehydropantoate (R01226, EC 2.1.2.11). Catalysed by 3-methyl-2-oxobutanoate hydroxymethyltransferase: panB (GCM10017556_08580).
(3) 2-Dehydropantoate <=> (R)-Pantoate. Reaction R02472. No gene is listed for this step.
(4) New starting compound: L-Aspartate <=> beta-Alanine. L-Aspartate <=> beta-Alanine + CO2 (R00489, EC 4.1.1.11). Catalysed by aspartate 1-decarboxylase: panD (GCM10017556_21080).
(5) (R)-Pantoate + beta-Alanine <=> Pantothenate. ATP + (R)-Pantoate + beta-Alanine <=> AMP + Diphosphate + Pantothenate (R02473, EC 6.3.2.1). Catalysed by pantoate--beta-alanine ligase: panC (GCM10017556_21090).

Reaction sequence 21
(1) Chorismate <=> Prephenate (R01715, EC 5.4.99.5). Catalysed by chorismate mutase: GCM10017556_16570.
(2) Prephenate <=> Phenylpyruvate. Prephenate <=> Phenylpyruvate + H2O + CO2 (R01373, EC 4.2.1.51). Catalysed by prephenate dehydratase: GCM10017556_25310.
(3) Phenylpyruvate <=> L-Phenylalanine. L-Phenylalanine + 2-Oxoglutarate <=> Phenylpyruvate + L-Glutamate (R00694, EC 2.6.1.9). Catalysed by histidinol-phosphate aminotransferase: hisC, GCM10017556_12460, pat.

Reaction sequence 22 (genes listed for only part of it)
(1) L-Glutamate + L-Cysteine => gamma-L-Glutamyl-L-cysteine. ATP + L-Glutamate + L-Cysteine <=> ADP + Orthophosphate + gamma-L-Glutamyl-L-cysteine (R00894, EC 6.3.2.2). Catalysed by glutamate---cysteine ligase: gshA (GCM10017556_54330).
(2) New starting compound: L-Histidine => Hercynine. L-Histidine + 3 S-Adenosyl-L-methionine + H+ <=> Hercynine + 3 S-Adenosyl-L-homocysteine (R01169, EC 2.1.1.44). Catalysed by L-histidine Nalpha-methyltransferase: egtD (GCM10017556_54360).
(3) gamma-L-Glutamyl-L-cysteine + Hercynine => gamma-L-Glutamyl-S-(hercyn-2-yl)-L-cysteine S-oxide. Hercynine + gamma-L-Glutamyl-L-cysteine + Oxygen <=> gamma-L-Glutamyl-S-(hercyn-2-yl)-L-cysteine S-oxide + H2O (R11013, EC 1.14.99.50). Catalysed by gamma-glutamyl hercynylcysteine S-oxide synthase: egtB (GCM10017556_54340).
(4) gamma-L-Glutamyl-S-(hercyn-2-yl)-L-cysteine S-oxide => S-(Hercyn-2-yl)-L-cysteine S-oxide. gamma-L-Glutamyl-S-(hercyn-2-yl)-L-cysteine S-oxide + H2O <=> S-(Hercyn-2-yl)-L-cysteine S-oxide + L-Glutamate (R11021, EC 3.5.1.118). Catalysed by gamma-glutamyl hercynylcysteine S-oxide hydrolase: egtC (GCM10017556_54350).
(5) S-(Hercyn-2-yl)-L-cysteine S-oxide => Ergothioneine. Reaction R11023. No gene is listed for this step.

Reaction sequence 23 (genes listed for only part of it)
(1) L-Aspartate 4-semialdehyde => 2-Amino-4,5-dihydroxy-6-oxo-7-(phosphooxy)heptanoate. 2-Amino-4,5-dihydroxy-6-oxo-7-(phosphooxy)heptanoate <=> Glycerone phosphate + L-Aspartate 4-semialdehyde (R10673, EC 4.1.2.56). Catalysed by 2-amino-4,5-dihydroxy-6-oxo-7-(phosphooxy)heptanoate synthase: GCM10017556_11900.
(2) 2-Amino-4,5-dihydroxy-6-oxo-7-(phosphooxy)heptanoate <=> 3-Amino-4-hydroxybenzoate. 2-Amino-4,5-dihydroxy-6-oxo-7-(phosphooxy)heptanoate <=> 3-Amino-4-hydroxybenzoate + Orthophosphate + 2 H2O (R10469, EC 4.1.99.20). Catalysed by 3-amino-4-hydroxybenzoic acid synthase: GCM10017556_11890.
(3) 3-Amino-4-hydroxybenzoate <=> Grixazone B. Reaction R10720. No gene is listed for this step.

Further reactions
- Malonyl-CoA <=> 3,5,7,9,11,13,15-Heptaoxo-hexadecanoyl-[acp]. 8 Malonyl-CoA + Acyl-carrier protein <=> 3,5,7,9,11,13,15-Heptaoxo-hexadecanoyl-[acp] + 8 CO2 + 8 CoA (R09258, EC 2.3.1.-). Catalysed by minimal PKS ketosynthase (KS/KS alpha): fabF (GCM10017556_44990); minimal PKS chain-length factor (CLF/KS beta): GCM10017556_44980; minimal PKS acyl carrier protein: GCM10017556_44970.
- 3,5,7,9,11,13,15-Heptaoxo-hexadecanoyl-[acp] <=> 7,9,12-Octaketide intermediate 1 (R09259). Catalysed by minimal PKS ketosynthase (KS/KS alpha): fabF; minimal PKS chain-length factor (CLF/KS beta): GCM10017556_44980; minimal PKS acyl carrier protein: GCM10017556_44970.
- Malonamoyl-[acyl-carrier protein] + Malonyl-CoA <=> 18-Carbamoyl-3,5,7,9,11,13,15,17-octaoxooctadecanoyl-[acp]. Malonamoyl-[acyl-carrier protein] + 8 Malonyl-CoA <=> 18-Carbamoyl-3,5,7,9,11,13,15,17-octaoxooctadecanoyl-[acp] + 8 CO2 + 8 CoA (R11516, EC 2.3.1.260). Catalysed by minimal PKS ketosynthase (KS/KS alpha): fabF; minimal PKS chain-length factor (CLF/KS beta): GCM10017556_44980; minimal PKS acyl carrier protein: GCM10017556_44970.
- Malonyl-CoA <=> 3,5,7,9,11,13,15,17,19-Nonaoxo-eicosanoyl-[acp]. 10 Malonyl-CoA + Acyl-carrier protein <=> 3,5,7,9,11,13,15,17,19-Nonaoxo-eicosanoyl-[acp] + 10 CO2 + 10 CoA (R06643, EC 2.3.1.235, 2.3.1.-). Catalysed by minimal PKS ketosynthase (KS/KS alpha): fabF; minimal PKS chain-length factor (CLF/KS beta): GCM10017556_44980; minimal PKS acyl carrier protein: GCM10017556_44970.
- 3-Oxo-OPC8-CoA <=> OPC6-CoA. OPC6-CoA + Acetyl-CoA <=> CoA + 3-Oxo-OPC8-CoA (R07891, EC 2.3.1.16). Catalysed by acetyl-CoA acyltransferase: fadA.
- 3-Oxo-OPC6-CoA <=> OPC4-CoA. OPC4-CoA + Acetyl-CoA <=> CoA + 3-Oxo-OPC6-CoA (R07895, EC 2.3.1.16). Catalysed by acetyl-CoA acyltransferase: fadA.
- 3-Oxo-OPC4-CoA <=> (+)-7-Isojasmonic acid CoA. (+)-7-Isojasmonic acid CoA + Acetyl-CoA <=> CoA + 3-Oxo-OPC4-CoA (R07899, EC 2.3.1.16). Catalysed by acetyl-CoA acyltransferase: fadA.
- gamma-Tocopherol <=> alpha-Tocopherol. S-Adenosyl-L-methionine + gamma-Tocopherol <=> S-Adenosyl-L-homocysteine + alpha-Tocopherol (R07236, EC 2.1.1.95). Catalysed by tocopherol O-methyltransferase: GCM10017556_09930.
- delta-Tocopherol <=> beta-Tocopherol. delta-Tocopherol + S-Adenosyl-L-methionine <=> beta-Tocopherol + S-Adenosyl-L-homocysteine (R07504, EC 2.1.1.95). Catalysed by tocopherol O-methyltransferase: GCM10017556_09930.
- gamma-Tocotrienol <=> alpha-Tocotrienol. S-Adenosyl-L-methionine + gamma-Tocotrienol <=> S-Adenosyl-L-homocysteine + alpha-Tocotrienol (R10491, EC 2.1.1.95). Catalysed by tocopherol O-methyltransferase: GCM10017556_09930.
- delta-Tocotrienol <=> beta-Tocotrienol. S-Adenosyl-L-methionine + delta-Tocotrienol <=> S-Adenosyl-L-homocysteine + beta-Tocotrienol (R10492, EC 2.1.1.95). Catalysed by tocopherol O-methyltransferase: GCM10017556_09930.
- trans-Anhydromevalonate 5-phosphate <=> Isopentenyl phosphate. trans-Anhydromevalonate 5-phosphate <=> Isopentenyl phosphate + CO2 (R12895, EC 4.1.1.126). Catalysed by flavin prenyltransferase: ubiX.
- Chorismate <=> 2-Amino-2-deoxyisochorismate. 2-Amino-2-deoxyisochorismate + L-Glutamate <=> Chorismate + L-Glutamine (R08956, EC 2.6.1.86). Catalysed by 2-amino-4-deoxychorismate synthase: phzE1 (GCM10017556_03700), phzE1 (GCM10017556_11920).
- 2-Amino-2-deoxyisochorismate <=> (5S,6S)-6-Amino-5-hydroxycyclohexa-1,3-diene-1-carboxylate. 2-Amino-2-deoxyisochorismate + H2O <=> (5S,6S)-6-Amino-5-hydroxycyclohexa-1,3-diene-1-carboxylate + Pyruvate (R11463, EC 3.3.2.15). Catalysed by trans-2,3-dihydro-3-hydroxyanthranilic acid synthase: GCM10017556_11840.
- (5S,6S)-6-Amino-5-hydroxycyclohexa-1,3-diene-1-carboxylate <=> (1R,6S)-6-Amino-5-oxocyclohex-2-ene-1-carboxylate (R09707, EC 5.3.3.17). Catalysed by trans-2,3-dihydro-3-hydroxyanthranilate isomerase: GCM10017556_32100.
- (1R,6R)-6-Hydroxy-2-succinylcyclohexa-2,4-diene-1-carboxylate <=> 2-Succinylbenzoate. 2-Succinylbenzoate + H2O <=> (1R,6R)-6-Hydroxy-2-succinylcyclohexa-2,4-diene-1-carboxylate (R04031, EC 4.2.1.113). Catalysed by o-succinylbenzoate synthase: menC (GCM10017556_00230), menC (GCM10017556_52700).
- 1,4-Dihydroxy-2-naphthoyl-CoA <=> 1,4-Dihydroxy-2-naphthoate. 1,4-Dihydroxy-2-naphthoyl-CoA + H2O <=> 1,4-Dihydroxy-2-naphthoate + CoA (R07262, EC 3.1.2.28). Catalysed by 1,4-dihydroxy-2-naphthoyl-CoA hydrolase: GCM10017556_47450.
- 2-Phosphoglycolate <=> Glycolate. 2-Phosphoglycolate + H2O <=> Glycolate + Orthophosphate (R01334, EC 3.1.3.18). Catalysed by phosphoglycolate phosphatase: GCM10017556_30700.
- Glycolate + Oxygen <=> Glyoxylate + Hydrogen peroxide (R00475, EC 1.1.3.15). Catalysed by glycolate dehydrogenase FAD-linked subunit: GCM10017556_19970; glycolate dehydrogenase FAD-binding subunit: GCM10017556_28970.
- Hydrogen peroxide <=> Oxygen. 2 Hydrogen peroxide <=> Oxygen + 2 H2O (R00009, EC 1.11.1.6). Catalysed by catalase: GCM10017556_24670.
- Glyoxylate + L-Glutamate <=> 2-Oxoglutarate + Glycine. Glycine + 2-Oxoglutarate <=> Glyoxylate + L-Glutamate (R00372, EC 2.6.1.-). Catalysed by 2-aminoadipate transaminase: GCM10017556_24900, avtA (GCM10017556_26030).
- Glycine <=> L-Serine. 5,10-Methylenetetrahydrofolate + Glycine + H2O <=> Tetrahydrofolate + L-Serine (R00945, EC 2.1.2.1). Catalysed by glycine hydroxymethyltransferase: glyA (GCM10017556_13860), GCM10017556_50610, glyA (GCM10017556_53960).
- Glycine <=> Ammonia. Glycine + Tetrahydrofolate + NAD+ <=> 5,10-Methylenetetrahydrofolate + Ammonia + CO2 + NADH + H+ (R01221, EC 1.4.1.27). Catalysed by glycine cleavage system P protein (glycine dehydrogenase): gcvP (GCM10017556_55320); dihydrolipoyl dehydrogenase: pdhD (GCM10017556_08230); glycine cleavage system T protein (aminomethyltransferase): gcvT (GCM10017556_08200); glycine cleavage system H protein: gcvH (GCM10017556_55410).
- Demethylmenaquinol <=> Menaquinol. Demethylmenaquinol + S-Adenosyl-L-methionine <=> Menaquinol + S-Adenosyl-L-homocysteine (R09736, EC 2.1.1.163). Catalysed by demethylmenaquinone methyltransferase / 2-methoxy-6-polyprenyl-1,4-benzoquinol methylase: menG.
- D-Fructose 6-phosphate <=> D-Mannose 6-phosphate. D-Mannose 6-phosphate <=> D-Fructose 6-phosphate (R00772, EC 5.3.1.8). Catalysed by mannose-6-phosphate isomerase: manA (GCM10017556_35520); glucose/mannose-6-phosphate isomerase: GCM10017556_35500.
- D-Mannose 6-phosphate <=> D-Mannose 1-phosphate (R01818, EC 5.4.2.8). Catalysed by phosphomannomutase: GCM10017556_33540, manB (GCM10017556_35480).
- D-Mannose 1-phosphate <=> GDP-mannose. GTP + D-Mannose 1-phosphate <=> Diphosphate + GDP-mannose (R00885, EC 2.7.7.13). Catalysed by mannose-1-phosphate guanylyltransferase: GCM10017556_35160.
- Isopenicillin N <=> Penicillin N (R04147, EC 5.1.1.17). Catalysed by isopenicillin-N epimerase: GCM10017556_39760.
- Anthraniloyl-CoA <=> 2-Methylquinolin-4-ol. Anthraniloyl-CoA + 2 Malonyl-CoA <=> 2-Methylquinolin-4-ol + 3 CO2 + 3 CoA (R12049, EC 2.3.1.-). Catalysed by acyl carrier protein: acpP (GCM10017556_01870), acpP (GCM10017556_09330), GCM10017556_10030, acpP (GCM10017556_32160), GCM10017556_53720.
- Indoleglycerol phosphate <=> Indole. Indoleglycerol phosphate <=> Indole + D-Glyceraldehyde 3-phosphate (R02340, EC 4.2.1.20). Catalysed by tryptophan synthase alpha chain: trpA; tryptophan synthase beta chain: trpB.
- L-Methionine <=> S-Adenosyl-L-methionine. Orthophosphate + Diphosphate + S-Adenosyl-L-methionine <=> ATP + L-Methionine + H2O (R00177, EC 2.5.1.6). Catalysed by S-adenosylmethionine synthetase: metK-2 (GCM10017556_37450), metK (GCM10017556_46740), metK (GCM10017556_46970).
- L-4-Hydroxyphenylglycine + L-Arginine + L-Serine <=> Nocardicin G. 5 ATP + 3 L-4-Hydroxyphenylglycine + L-Arginine + L-Serine + H2O <=> 5 AMP + 5 Diphosphate + Nocardicin G + L-4-Hydroxyphenylglycyl-L-arginine (R10880). Catalysed by MbtH protein: mbtH (GCM10017556_47970), mbtH (GCM10017556_50290), mbtH (GCM10017556_52370), GCM10017556_56500.
- L-Tryptophan <=> Tryptamine. L-Tryptophan <=> Tryptamine + CO2 (R00685, EC 4.1.1.105, 4.1.1.28). Catalysed by aromatic-L-amino-acid/L-tryptophan decarboxylase: GCM10017556_06180.
- dTDP-3,4-dioxo-2,6-dideoxy-D-glucose <=> dTDP-4-oxo-2,6-dideoxy-D-allose. dTDP-3,4-dioxo-2,6-dideoxy-D-glucose + NADPH + H+ <=> dTDP-4-oxo-2,6-dideoxy-D-allose + NADP+ (R11051, EC 1.1.1.-). Catalysed by NDP-hexose C3-ketoreductase / dTDP-4-oxo-2-deoxy-alpha-D-pentos-2-ene 2,3-reductase: GCM10017556_30820.
- (S)-3-Chloro-beta-tyrosyl-[pcp] <=> (S)-3-Chloro-4,5-dihydroxy-beta-phenylalanyl-[pcp]. (S)-3-Chloro-beta-tyrosyl-[pcp] + FADH2 + Oxygen <=> (S)-3-Chloro-4,5-dihydroxy-beta-phenylalanyl-[pcp] + FAD + H2O (R10731, EC 1.14.14.15). Catalysed by two-component FAD-dependent monooxygenase: GCM10017556_52430.
- dTDP-glucose <=> dTDP-4-oxo-6-deoxy-D-glucose. dTDP-glucose <=> dTDP-4-oxo-6-deoxy-D-glucose + H2O (R06513, EC 4.2.1.46). Catalysed by dTDP-glucose 4,6-dehydratase: GCM10017556_25170, GCM10017556_49310.
- dTDP-4-dehydro-beta-L-rhamnose <=> dTDP-L-rhamnose. dTDP-L-rhamnose + NADP+ <=> dTDP-4-dehydro-beta-L-rhamnose + NADPH + H+ (R02777, EC 1.1.1.133). Catalysed by dTDP-4-dehydrorhamnose reductase: GCM10017556_46610.
- Fe-coproporphyrin III <=> Heme. Fe-coproporphyrin III + 2 Hydrogen peroxide <=> Heme + 2 CO2 + 4 H2O (R11522, EC 1.3.98.5). Catalysed by hydrogen peroxide-dependent heme synthase: GCM10017556_41740.
- L-Arogenate <=> L-Phenylalanine. L-Arogenate <=> L-Phenylalanine + H2O + CO2 (R00691, EC 4.2.1.51). Catalysed by prephenate dehydratase: GCM10017556_25310.
- Acyl-carrier protein + Malonyl-CoA <=> Malonyl-[acyl-carrier protein]. Malonyl-CoA + Acyl-carrier protein <=> CoA + Malonyl-[acyl-carrier protein] (R01626, EC 2.3.1.39). Catalysed by [acyl-carrier-protein] S-malonyltransferase: GCM10017556_09310.
- Ultra-long-chain mono-unsaturated trans-2-enoyl-[acyl-carrier protein] <=> Ultra-long-chain mono-unsaturated acyl-[acyl-carrier protein]. Ultra-long-chain mono-unsaturated acyl-[acyl-carrier protein] + NAD+ <=> Ultra-long-chain mono-unsaturated trans-2-enoyl-[acyl-carrier protein] + NADH + H+ (R13269, EC 1.3.1.118). Catalysed by meromycolic acid enoyl-[acyl-carrier protein] reductase: GCM10017556_04650.
- Ultra-long-chain di-unsaturated trans-2-enoyl-[acyl-carrier protein] <=> Ultra-long-chain di-unsaturated acyl-[acyl-carrier protein]. Ultra-long-chain di-unsaturated acyl-[acyl-carrier protein] + NAD+ <=> Ultra-long-chain di-unsaturated trans-2-enoyl-[acyl-carrier protein] + NADH + H+ (R13273, EC 1.3.1.118). Catalysed by meromycolic acid enoyl-[acyl-carrier protein] reductase: GCM10017556_04650.
- Malonyl-CoA <=> 3,5-Dihydroxyphenylacetyl-CoA. 4 Malonyl-CoA <=> 3,5-Dihydroxyphenylacetyl-CoA + 3 CoA + 4 CO2 + H2O (R06625, EC 2.3.1.246). Catalysed by 3,5-dihydroxyphenylacetyl-CoA synthase: GCM10017556_56550; isomerase DpgB: GCM10017556_56560; dehydration protein DpgD: fadB (GCM10017556_56580).
- 3,5-Dihydroxyphenylacetyl-CoA <=> 3,5-Dihydroxyphenylglyoxylate. 3,5-Dihydroxyphenylacetyl-CoA + Oxygen <=> 3,5-Dihydroxyphenylglyoxylate + CoA (R06624, EC 1.13.11.80). Catalysed by (3,5-dihydroxyphenyl)acetyl-CoA 1,2-dioxygenase: GCM10017556_56570.
- Propanoyl-CoA + Malonyl-CoA <=> 3,5,7,9,11,13,15,17,19-Nonaoxo-henicosanoyl-[acp]. Propanoyl-CoA + 9 Malonyl-CoA + Acyl-carrier protein <=> 3,5,7,9,11,13,15,17,19-Nonaoxo-henicosanoyl-[acp] + 9 CO2 + 9 CoA (R06644, EC 2.3.1.-). Catalysed by minimal PKS ketosynthase (KS/KS alpha): fabF; minimal PKS chain-length factor (CLF/KS beta): GCM10017556_44980; minimal PKS acyl carrier protein: GCM10017556_44970.
- Acetyl-CoA <=> Malonyl-CoA. ATP + Acetyl-CoA + HCO3- <=> ADP + Orthophosphate + Malonyl-CoA (R00742, EC 6.4.1.2). Catalysed by acetyl-CoA carboxylase, biotin carboxylase subunit: GCM10017556_26450; acetyl-CoA carboxylase biotin carboxyl carrier protein: GCM10017556_15080; acetyl-CoA/propionyl-CoA/long-chain acyl-CoA carboxylase, biotin carboxylase, biotin carboxyl carrier protein: GCM10017556_33730.
- Acetaldehyde <=> Acetate. Acetaldehyde + NAD+ + H2O <=> Acetate + NADH + H+ (R00710, EC 1.2.1.3). Catalysed by aldehyde dehydrogenase (NAD+): GCM10017556_33440, GCM10017556_51350.
- Acetate <=> Acetyl-CoA. ATP + Acetate + CoA <=> AMP + Diphosphate + Acetyl-CoA (R00235, EC 6.2.1.1). Catalysed by acetyl-CoA synthetase: acsA (GCM10017556_29940).
- Propanoyl-CoA + Acetyl-CoA <=> 2-Methylacetoacetyl-CoA. Propanoyl-CoA + Acetyl-CoA <=> CoA + 2-Methylacetoacetyl-CoA (R00927, EC 2.3.1.16). Catalysed by acetyl-CoA acyltransferase: fadA.
- cis-beta-D-Glucosyl-2-hydroxycinnamate <=> cis-2-Hydroxycinnamate. cis-beta-D-Glucosyl-2-hydroxycinnamate + H2O <=> cis-2-Hydroxycinnamate + D-Glucose (R04998, EC 3.2.1.21). Catalysed by beta-glucosidase: bglX (GCM10017556_50830), GCM10017556_56720; beta-glucosidase: bglB (GCM10017556_03660), bglB (GCM10017556_09220), GCM10017556_19410, GCM10017556_42000.
- Acetaldehyde <=> Acetate. Acetaldehyde + NADP+ + H2O <=> Acetate + NADPH + H+ (R00711, EC 1.2.1.-). Catalysed by aldehyde dehydrogenase: GCM10017556_35330.
- Malonyl-CoA <=> Dodecanoyl-[acyl-carrier protein]. Malonyl-CoA + Acetyl-CoA <=> Dodecanoyl-[acyl-carrier protein] (R11671). Catalysed by 3-oxoacyl-[acyl-carrier protein] reductase: GCM10017556_05150, fabG (GCM10017556_05910), phbB (GCM10017556_11080), GCM10017556_14410, GCM10017556_16180, fabG (GCM10017556_23030), fabG (GCM10017556_27710), GCM10017556_32290, GCM10017556_44950, GCM10017556_45030, GCM10017556_51380; [acyl-carrier-protein] S-malonyltransferase: GCM10017556_09310.
- Glycerone phosphate <=> sn-Glycerol 1-phosphate. sn-Glycerol 1-phosphate + NAD+ <=> Glycerone phosphate + NADH + H+ (R05679, EC 1.1.1.261). Catalysed by glycerol-1-phosphate dehydrogenase [NAD(P)+]: GCM10017556_24950.
- Glycerone phosphate <=> sn-Glycerol 1-phosphate. sn-Glycerol 1-phosphate + NADP+ <=> Glycerone phosphate + NADPH + H+ (R05680, EC 1.1.1.261). Catalysed by glycerol-1-phosphate dehydrogenase [NAD(P)+]: GCM10017556_24950.
- Pyruvate <=> Phosphoenolpyruvate. ATP + Pyruvate <=> ADP + Phosphoenolpyruvate (R00200, EC 2.7.1.40). Catalysed by pyruvate kinase: pyk (GCM10017556_06220).
- Pyruvate <=> Acetyl-CoA. Pyruvate + CoA + NAD+ <=> Acetyl-CoA + CO2 + NADH + H+ (R00209, EC 1.2.1.104). Catalysed by pyruvate dehydrogenase E1 component: aceE (GCM10017556_09200), GCM10017556_38550; dihydrolipoyl dehydrogenase: pdhD; pyruvate dehydrogenase E2 component (dihydrolipoyllysine-residue acetyltransferase): GCM10017556_08240.
- Pyruvate <=> Acetyl-CoA. 2 Reduced ferredoxin + Acetyl-CoA + CO2 + 2 H+ <=> 2 Oxidized ferredoxin + Pyruvate + CoA (R01196, EC 1.2.7.11). Catalysed by 2-oxoglutarate/2-oxoacid ferredoxin oxidoreductase subunit alpha: GCM10017556_31910; 2-oxoglutarate/2-oxoacid ferredoxin oxidoreductase subunit beta: GCM10017556_31900.
- Oxaloacetate <=> Phosphoenolpyruvate. GTP + Oxaloacetate <=> GDP + Phosphoenolpyruvate + CO2 (R00431, EC 4.1.1.32). Catalysed by phosphoenolpyruvate carboxykinase (GTP): pckG (GCM10017556_33960).
- Oxaloacetate <=> Phosphoenolpyruvate. ITP + Oxaloacetate <=> IDP + Phosphoenolpyruvate + CO2 (R00726, EC 4.1.1.32). Catalysed by phosphoenolpyruvate carboxykinase (GTP): pckG.
- 4-Coumarate <=> 4-Hydroxystyrene. 4-Coumarate <=> 4-Hydroxystyrene + CO2 (R02952, EC 4.1.1.102). Catalysed by flavin prenyltransferase: ubiX.
- Sinapyl alcohol <=> Syringyl lignin (R03919, EC 1.11.1.21). Catalysed by catalase-peroxidase: katG (GCM10017556_01570).
- 3,4-Dihydroxy-L-phenylalanine <=> Dopamine. 3,4-Dihydroxy-L-phenylalanine <=> Dopamine + CO2 (R02080, EC 4.1.1.28). Catalysed by aromatic-L-amino-acid/L-tryptophan decarboxylase: GCM10017556_06180.
- 3-(4-Hydroxyphenyl)pyruvate <=> (S)-4-Hydroxymandelate. 3-(4-Hydroxyphenyl)pyruvate + Oxygen <=> (S)-4-Hydroxymandelate + CO2 (R06632, EC 1.13.11.46). Catalysed by 4-hydroxymandelate synthase: GCM10017556_53780.
- (S)-4-Hydroxymandelate <=> 4-Hydroxyphenylglyoxylate. (S)-4-Hydroxymandelate + Oxygen <=> 4-Hydroxyphenylglyoxylate + Hydrogen peroxide (R06633, EC 1.1.3.46). Catalysed by 4-hydroxymandelate oxidase: GCM10017556_53930.
- 4-Hydroxyphenylglyoxylate <=> L-4-Hydroxyphenylglycine. 4-Hydroxyphenylglyoxylate + L-Tyrosine <=> L-4-Hydroxyphenylglycine + 3-(4-Hydroxyphenyl)pyruvate (R06626, EC 2.6.1.103). Catalysed by (S)-3,5-dihydroxyphenylglycine transaminase: avtA (GCM10017556_53940), GCM10017556_56510.
- L-Tyrosine <=> 3-(4-Hydroxyphenyl)pyruvate. L-Tyrosine + 2-Oxoglutarate <=> 3-(4-Hydroxyphenyl)pyruvate + L-Glutamate (R00734, EC 2.6.1.9). Catalysed by histidinol-phosphate aminotransferase: hisC, GCM10017556_12460, pat.
- L-Tyrosine <=> Tyramine. L-Tyrosine <=> Tyramine + CO2 (R00736, EC 4.1.1.28). Catalysed by aromatic-L-amino-acid/L-tryptophan decarboxylase: GCM10017556_06180.
- Coniferyl alcohol <=> Guaiacyl lignin (R02596, EC 1.11.1.21). Catalysed by catalase-peroxidase: katG.
- 4-Coumaryl alcohol <=> p-Hydroxyphenyl lignin (R04007, EC 1.11.1.21). Catalysed by catalase-peroxidase: katG.
- Isopentenyl diphosphate + Geranyl diphosphate <=> 2-cis,6-trans-Farnesyl diphosphate. Geranyl diphosphate + Isopentenyl diphosphate <=> 2-cis,6-trans-Farnesyl diphosphate + Diphosphate (R08528, EC 2.5.1.68). Catalysed by short-chain Z-isoprenyl diphosphate synthase: uppS (GCM10017556_33990).
- 2-cis,6-trans-Farnesyl diphosphate <=> trans,polycis-Polyprenyl diphosphate. 2-cis,6-trans-Farnesyl diphosphate + n Isopentenyl diphosphate <=> n Diphosphate + trans,polycis-Polyprenyl diphosphate (R09731, EC 2.5.1.88). Catalysed by trans,polycis-polyprenyl diphosphate synthase: uppS1 (GCM10017556_10970).
- Dimethylallyl diphosphate <=> tRNA containing 6-isopentenyladenosine. Dimethylallyl diphosphate + tRNA adenine <=> Diphosphate + tRNA containing 6-isopentenyladenosine (R01122, EC 2.5.1.75). Catalysed by tRNA dimethylallyltransferase: miaA (GCM10017556_41090).
- Dimethylallyl diphosphate <=> 1-Hydroxy-2-methyl-2-butenyl 4-diphosphate. Dimethylallyl diphosphate + 2 Oxidized ferredoxin + H2O <=> 1-Hydroxy-2-methyl-2-butenyl 4-diphosphate + 2 Reduced ferredoxin + 2 H+ (R08210, EC 1.17.7.4). Catalysed by 4-hydroxy-3-methylbut-2-en-1-yl diphosphate reductase: ispH.
- Chorismate <=> 3-[(1-Carboxyvinyl)oxy]benzoate. Chorismate <=> 3-[(1-Carboxyvinyl)oxy]benzoate + H2O (R10666, EC 4.2.1.151). Catalysed by chorismate dehydratase: mqnA (GCM10017556_29430).
- 3-[(1-Carboxyvinyl)oxy]benzoate <=> 6-Amino-6-deoxyfutalosine. S-Adenosyl-L-methionine + 3-[(1-Carboxyvinyl)oxy]benzoate + H2O <=> 6-Amino-6-deoxyfutalosine + L-Methionine + HCO3- (R10667, EC 2.5.1.120). Catalysed by aminodeoxyfutalosine synthase: mqnE (GCM10017556_29290).
- Dehypoxanthine futalosine <=> Cyclic dehypoxanthine futalosine. Dehypoxanthine futalosine + S-Adenosyl-L-methionine <=> Cyclic dehypoxanthine futalosine + 5'-Deoxyadenosine + L-Methionine (R08588, EC 1.21.98.1). Catalysed by cyclic dehypoxanthinyl futalosine synthase: mqnC (GCM10017556_29550).
- Cyclic dehypoxanthine futalosine <=> 1,4-Dihydroxy-6-naphthoate. Cyclic dehypoxanthine futalosine <=> 1,4-Dihydroxy-6-naphthoate + Glycerone (R08589, EC 4.1.99.29). Catalysed by 5,8-dihydroxy-2-naphthoate synthase: mqnD (GCM10017556_30720).
- Menaquinone <=> Menaquinol. Menaquinone + H+ + NADH <=> Menaquinol + NAD+ (R02964, EC 1.6.5.2). Catalysed by NAD(P)H dehydrogenase (quinone): wrbA (GCM10017556_03710); NAD(P)H dehydrogenase (quinone): GCM10017556_17980.
- 6-Amino-6-deoxyfutalosine <=> Futalosine. 6-Amino-6-deoxyfutalosine + H2O <=> Futalosine + Ammonia (R10695, EC 3.5.4.40). Catalysed by aminodeoxyfutalosine deaminase: GCM10017556_45910.
- Futalosine <=> Dehypoxanthine futalosine. Futalosine + H2O <=> Dehypoxanthine futalosine + Hypoxanthine (R08587, EC 3.2.2.26). Catalysed by futalosine hydrolase: GCM10017556_30740.
- (2S,3S)-2,3-Dihydro-2,3-dihydroxybenzoate <=> 2,3-Dihydroxybenzoate. (2S,3S)-2,3-Dihydro-2,3-dihydroxybenzoate + NAD+ <=> 2,3-Dihydroxybenzoate + NADH + H+ (R01505, EC 1.3.1.28). Catalysed by 2,3-dihydro-2,3-dihydroxybenzoate dehydrogenase: dhbA (GCM10017556_11850).
- 2,3-Dihydroxybenzoate <=> Enterochelin. 6 ATP + 3 2,3-Dihydroxybenzoate + 3 L-Serine <=> Enterochelin + 6 AMP + 6 Diphosphate (R07644, EC 6.3.2.14). Catalysed by enterobactin synthetase component D / holo-[acyl-carrier protein] synthase: GCM10017556_50140.
- Phylloquinol <=> Phylloquinone. Phylloquinone + NADH + H+ <=> Phylloquinol + NAD+ (R03816, EC 1.6.5.2). Catalysed by NAD(P)H dehydrogenase (quinone): wrbA; NAD(P)H dehydrogenase (quinone): GCM10017556_17980.
- Diacetyl <=> (S)-Acetoin. Diacetyl + NADH + H+ <=> (S)-Acetoin + NAD+ (R09078, EC 1.1.1.304). Catalysed by meso-butanediol dehydrogenase / (S,S)-butanediol dehydrogenase / diacetyl reductase: GCM10017556_09350.
- L-Valine <=> 3-Methyl-2-oxobutanoic acid. L-Valine + H2O + NAD+ <=> 3-Methyl-2-oxobutanoic acid + Ammonia + NADH + H+ (R01434, EC 1.4.1.23). Catalysed by valine dehydrogenase (NAD+): GCM10017556_28020.
- 2-Oxoglutarate <=> Succinyl-CoA. 2 Reduced ferredoxin + Succinyl-CoA + CO2 + 2 H+ <=> 2 Oxidized ferredoxin + 2-Oxoglutarate + CoA (R01197, EC 1.2.7.11, 1.2.7.3). Catalysed by 2-oxoglutarate/2-oxoacid ferredoxin oxidoreductase subunit alpha: GCM10017556_31910; 2-oxoglutarate/2-oxoacid ferredoxin oxidoreductase subunit beta: GCM10017556_31900.
- 2-Oxoglutarate <=> Succinyl-CoA. 2-Oxoglutarate + CoA + NAD+ <=> Succinyl-CoA + CO2 + NADH + H+ (R08549, EC 1.2.1.105). Catalysed by dihydrolipoyl dehydrogenase: pdhD; multifunctional 2-oxoglutarate metabolism enzyme: kgd (GCM10017556_14800).
- L-Glutamate <=> 2-Oxoglutarate. 2 L-Glutamate + NADP+ <=> L-Glutamine + 2-Oxoglutarate + NADPH + H+ (R00114, EC 1.4.1.13). Catalysed by glutamate synthase (NADPH) large chain: GCM10017556_06430; glutamate synthase (NADPH) small chain: GCM10017556_06420.
- L-Glutamate <=> L-Glutamyl 5-phosphate. ATP + L-Glutamate <=> ADP + L-Glutamyl 5-phosphate (R00239, EC 2.7.2.11). Catalysed by glutamate 5-kinase: proB (GCM10017556_18320).
- L-Glutamate <=> N-Acetyl-L-glutamate. Acetyl-CoA + L-Glutamate <=> CoA + N-Acetyl-L-glutamate (R00259, EC 2.3.1.1). Catalysed by amino-acid N-acetyltransferase: GCM10017556_34350; glutamate N-acetyltransferase / amino-acid N-acetyltransferase: argJ (GCM10017556_47260); N-acetylglutamate synthase: GCM10017556_15720.
- N-Acetyl-L-glutamate <=> N-Acetyl-L-glutamate 5-phosphate. ATP + N-Acetyl-L-glutamate <=> ADP + N-Acetyl-L-glutamate 5-phosphate (R02649, EC 2.7.2.8). Catalysed by acetylglutamate kinase: argB (GCM10017556_47270).
- Uroporphyrinogen I <=> Coproporphyrinogen I. Uroporphyrinogen I <=> Coproporphyrinogen I + 4 CO2 (R04972, EC 4.1.1.37). Catalysed by uroporphyrinogen decarboxylase: hemE.
- Coproporphyrinogen III <=> Coproporphyrin III. Coproporphyrinogen III + 3 Oxygen <=> Coproporphyrin III + 3 Hydrogen peroxide (R04178, EC 1.3.3.15). Catalysed by protoporphyrinogen/coproporphyrinogen III oxidase: GCM10017556_32750, hemY.
- Protoporphyrin <=> Magnesium protoporphyrin. ATP + Protoporphyrin + Magnesium cation + H2O <=> ADP + Orthophosphate + Magnesium protoporphyrin + 2 H+ (R03877, EC 6.6.1.1). Catalysed by magnesium chelatase subunit D: GCM10017556_51700; magnesium chelatase subunit I: chlI (GCM10017556_36240).
- Heme <=> Heme O. Heme + H2O + trans,trans-Farnesyl diphosphate <=> Heme O + Diphosphate (R07411, EC 2.5.1.141). Catalysed by heme o synthase: ctaB (GCM10017556_05440).
- Heme O <=> Heme A. Heme O + H2O + 2 Acceptor <=> Heme A + 2 Reduced acceptor (R07412, EC 1.17.99.9). Catalysed by heme a synthase: GCM10017556_05410.
- Heme <=> Biliverdin. Heme + 6 Reduced ferredoxin + 3 Oxygen + 6 H+ <=> Biliverdin + Fe2+ + CO + 6 Oxidized ferredoxin + 3 H2O (R11579, EC 1.14.15.20). Catalysed by heme oxygenase (biliverdin-producing, ferredoxin): GCM10017556_35810.
- 3-Phospho-D-glycerate <=> 3-Phospho-D-glyceroyl phosphate. ATP + 3-Phospho-D-glycerate <=> ADP + 3-Phospho-D-glyceroyl phosphate (R01512, EC 2.7.2.3). Catalysed by phosphoglycerate kinase: pgk (GCM10017556_05530).
- 3-Phospho-D-glycerate <=> 3-Phosphonooxypyruvate. 3-Phospho-D-glycerate + NAD+ <=> 3-Phosphonooxypyruvate + NADH + H+ (R01513, EC 1.1.1.95). Catalysed by D-3-phosphoglycerate dehydrogenase / 2-oxoglutarate reductase: GCM10017556_04390, GCM10017556_38850.
- Glycine <=> Hydrogen cyanide. Glycine + 2 Acceptor <=> Hydrogen cyanide + CO2 + 2 Reduced acceptor (R05704, EC 1.4.99.5). Catalysed by hydrogen cyanide synthase HcnC: hcnC (GCM10017556_23080).
- L-Serine <=> Pyruvate. L-Serine <=> Pyruvate + Ammonia (R00220, EC 4.3.1.17, 4.3.1.19). Catalysed by L-serine dehydratase: sdaA (GCM10017556_30960); threonine dehydratase: ilvA (GCM10017556_11380), ilvA (GCM10017556_28950), ilvA (GCM10017556_34850).
- O-Phospho-L-serine <=> 3-Phosphonooxypyruvate. O-Phospho-L-serine + 2-Oxoglutarate <=> 3-Phosphonooxypyruvate + L-Glutamate (R04173, EC 2.6.1.52). Catalysed by phosphoserine aminotransferase: serC (GCM10017556_30840).
- L-Serine <=> L-Cysteine. L-Serine + Hydrogen sulfide <=> L-Cysteine + H2O (R00891, EC 4.2.1.22). Catalysed by cystathionine beta-synthase: GCM10017556_34720.
- L-Serine <=> L-Cystathionine. L-Serine + L-Homocysteine <=> L-Cystathionine + H2O (R01290, EC 4.2.1.22). Catalysed by cystathionine beta-synthase: GCM10017556_34720.
- L-Cystathionine <=> L-Cysteine. L-Cystathionine + H2O <=> L-Cysteine + Ammonia + 2-Oxobutanoate (R01001, EC 4.4.1.1). Catalysed by cystathionine gamma-lyase: cysA (GCM10017556_39180).
- L-Cystathionine <=> L-Homocysteine. L-Cystathionine + H2O <=> L-Homocysteine + Ammonia + Pyruvate (R01286, EC 4.4.1.13). Catalysed by cysteine-S-conjugate beta-lyase: GCM10017556_01480.
- L-Homocysteine <=> L-Methionine. 5-Methyltetrahydrofolate + L-Homocysteine <=> Tetrahydrofolate + L-Methionine (R00946, EC 2.1.1.13). Catalysed by 5-methyltetrahydrofolate--homocysteine methyltransferase: metH (GCM10017556_49090).
- 2-(2'-Methylthio)ethylmalic acid <=> 3-(2'-Methylthio)ethylmalic acid (R08620, EC 4.2.1.170). Catalysed by 3-isopropylmalate/(R)-2-methylmalate dehydratase large subunit: leuC.
- 2-Oxo-5-methylthiopentanoic acid <=> Homomethionine. 2-Oxo-5-methylthiopentanoic acid + L-Amino acid <=> Homomethionine + 2-Oxo acid (R08622, EC 2.6.1.-). Catalysed by branched-chain amino acid aminotransferase: ilvE1, GCM10017556_52680.
- D-Glycerate <=> 2-Phospho-D-glycerate. D-Glycerate + ATP <=> 2-Phospho-D-glycerate + ADP (R08572, EC 2.7.1.165). Catalysed by glycerate 2-kinase: glxK (GCM10017556_08030).
- 2-Phospho-D-glycerate <=> Phosphoenolpyruvate. 2-Phospho-D-glycerate <=> Phosphoenolpyruvate + H2O (R00658, EC 4.2.1.11). Catalysed by enolase 1/2/3: eno1 (GCM10017556_34320).
- 2-Phospho-D-glycerate <=> 3-Phospho-D-glycerate (R01518, EC 5.4.2.11). Catalysed by 2,3-bisphosphoglycerate-dependent phosphoglycerate mutase: gpmA (GCM10017556_19290).
- Ammonia <=> L-Glutamine. L-Glutamine + H2O <=> L-Glutamate + Ammonia (R00256, EC 3.5.1.2, 6.3.5.5). Catalysed by carbamoyl-phosphate synthase large subunit: carB; carbamoyl-phosphate synthase small subunit: carA; phosphoribosylformylglycinamidine synthase subunit PurQ / glutaminase: purL (GCM10017556_27920).
- Acarbose <=> Acarbose 7IV-phosphate. ATP + Acarbose <=> ADP + Acarbose 7IV-phosphate (R11184, EC 2.7.1.187). Catalysed by acarbose 7IV-phosphotransferase: GCM10017556_09000.
- L-Proline <=> (S)-1-Pyrroline-5-carboxylate. L-Proline + NAD+ <=> (S)-1-Pyrroline-5-carboxylate + NADH + H+ (R01248, EC 1.5.1.2). Catalysed by pyrroline-5-carboxylate reductase: proC (GCM10017556_07540).
- L-Proline <=> (S)-1-Pyrroline-5-carboxylate. L-Proline + NADP+ <=> (S)-1-Pyrroline-5-carboxylate + NADPH + H+ (R01251, EC 1.5.1.2). Catalysed by pyrroline-5-carboxylate reductase: proC.
- L-Proline <=> (S)-1-Pyrroline-5-carboxylate. L-Proline + Quinone <=> (S)-1-Pyrroline-5-carboxylate + Hydroquinone (R01253, EC 1.5.5.2). Catalysed by proline dehydrogenase: putA (GCM10017556_19190).
- ATP + Glycerol <=> ADP + sn-Glycerol 3-phosphate (R00847, EC 2.7.1.30). Catalysed by glycerol kinase: glpK2 (GCM10017556_15250).
- Links sn-Glycerol 3-phosphate and Glycerol. sn-Glycerol 3-phosphate + H2O <=> Glycerol + Orthophosphate (R00841, EC 3.1.3.21). Catalysed by glycerol-1-phosphatase: GCM10017556_09900, GCM10017556_47490.
- Links D-Glyceraldehyde and D-Glycerate. D-Glyceraldehyde + NAD+ + H2O <=> D-Glycerate + NADH + H+ (R01752, EC 1.2.1.3). Catalysed by aldehyde dehydrogenase (NAD+): GCM10017556_33440, GCM10017556_51350.
- CDP-diacylglycerol <=> Phosphatidylserine. CDP-diacylglycerol + L-Serine <=> CMP + Phosphatidylserine (R01800, EC 2.7.8.8). Catalysed by CDP-diacylglycerol---serine O-phosphatidyltransferase: GCM10017556_16680.
- Phosphatidylserine <=> Phosphatidylethanolamine. Phosphatidylserine <=> Phosphatidylethanolamine + CO2 (R02055, EC 4.1.1.65). Catalysed by phosphatidylserine decarboxylase: GCM10017556_16670.

This pathway is Biosynthesis of secondary metabolites - Micromonospora sagamiensis.
KEGG pathway msag01110
